# Cardiolipin Biosynthesis CL(12:0/12:0/16:0/26:0) (SMP0005165, PW005963)

Organism: Saccharomyces cerevisiae
Category: Metabolite Pathway / Metabolic

## Description
The biosynthesis of cardiolipin (CL) begins in the endoplasmic reticulum. Glycerone phosphate interacts with an NADPH resulting in the release of NADP and glycerol 3-phosphate. Glycerol 3-phosphate reacts with glycerol-3-phosphate O-acyltransferase resulting in the release of 1-acyl-sn-glycerol 3-phosphate (lysophosphatidic acid or LysoPA). The resulting compound reacts with an acyl-CoA via lysophosphatidate acyltransferase, resulting in the release of a phosphatidic acid (PA or 1,2-diacyl-sn-glycerol 3-phosphate). Phosphatidic acid is transported to the mitochondrial outer membrane. Once in, it gets transported into the mitochondrial inner membrane. The phosphatidic acid reacts with cytidine triphosphate through a phosphatidate cytidyltransferase resulting in the release of a CDP-diacylglycerol (CDP-DG). The resulting compound reacts with a glycerol 3-phosphate through a CDP-diacylglycerol-glycerol-3-phosphate 3-phosphatidyltransferase resulting in the release of cytidine monophosphate and phosphatidylglycerophosphate (PGP). PGP reacts with phosphatidylglycerophosphatase GEP4 resulting in the release of phosphatidylglycerol (PG). PG reacts with a CDP-DG through a cardiolipin synthase resulting in the release of CL and cytidine monophosphate. Cardiolipin remodelling begins with the removal of an acyl chain to form 1-monolysocardiolipin (1-MLCL) via the lipase Cld1p. This is followed by the enzyme Taz1p transferring an acyl chain from a phospholipid (e.g. phosphatidylcholine) to reform cardiolipin.

## Proteins
Glycerol-3-phosphate O-acyltransferase 2 (GPT2, P36148); Glycerol-3-phosphate O-acyltransferase 1 (SCT1, P32784); acyl-CoA:lyso-phospholipid acyltransferase (ALE1, Q08548); Probable 1-acyl-sn-glycerol-3-phosphate acyltransferase (SLC1, P33333); Lipase 4 (TGL4, P36165); Lysophosphatidic acid:oleoyl-CoA acyltransferase 1 (LOA1, Q06508); Lipase 5 (TGL5, Q12043); CDP-diacylglycerol--glycerol-3-phosphate 3-phosphatidyltransferase (PGS1, P25578); Phosphatidate cytidylyltransferase, mitochondrial (TAM41, P53230); Phosphatidylglycerophosphatase GEP4, mitochondrial (GEP4, P38812); Protein UPS1, mitochondrial (UPS1, Q05776); Mitochondrial distribution and morphology protein 34 (MDM34, P53083); Phosphatidate cytidylyltransferase (CDS1, P38221); Mitochondrial distribution and morphology protein 35 (MDM35, O60200); Maintenance of mitochondrial morphology protein 1 (MMM1, P41800); Mitochondrial distribution and morphology protein 10 (MDM10, P18409); Mitochondrial distribution and morphology protein 12 (MDM12, Q92328); Cardiolipin synthase (CMP-forming) (CRD1, Q07560); lipase Cldp1 (CENPK1137D_3078, N1P9W4); transacylase Taz1p (CENPK1137D_1833, N1NWI7)

## Metabolites
(2E)-Hexadecenoyl-CoA; 1-MLCL(0:0/12:0/16:0/26:0); 1-palmitoylglycerol 3-phosphate; 2-MLCL(12:0/16:0/26:0/0:0); CDP-DG(12:0/12:0); CDP-DG(16:0/26:0); CL(12:0/12:0/16:0/26:0); Coenzyme A; Cytidine monophosphate; Cytidine triphosphate; Glycerol 3-phosphate; Glycerone phosphate; Hydrogen Ion; NADP; NADPH; PA(12:0/12:0); PG(12:0/12:0); PGP(12:0/12:0); Palmityl-CoA; Phosphate; Pyrophosphate; Water

## Steps
1. Hydrogen Ion + Glycerone phosphate + NADPH => NADP + Glycerol 3-phosphate
2. (2E)-Hexadecenoyl-CoA + Glycerol 3-phosphate => Coenzyme A + 1-palmitoylglycerol 3-phosphate; enzyme: Glycerol-3-phosphate O-acyltransferase (GPT2, SCT1)
3. Palmityl-CoA + 1-palmitoylglycerol 3-phosphate => Coenzyme A + PA(12:0/12:0); enzyme: oleoyl-CoA: lysophosphatidate acyltransferase (LOA1, ALE1, TGL4, SLC1, TGL5)
4. Transport: PA(12:0/12:0) [Endoplasmic Reticulum] => PA(12:0/12:0) [Mitochondrial Outer Membrane]; transporter: ERMES COMPLEX (MMM1, MDM12, MDM10, MDM34)
5. Transport: PA(12:0/12:0) [Mitochondrial Outer Membrane] => PA(12:0/12:0) [Inner Membrane]; transporter: Ups1/Mdm35p heterodimer (UPS1, MDM35)
6. Cytidine triphosphate + Hydrogen Ion + PA(12:0/12:0) => CDP-DG(12:0/12:0) + Pyrophosphate; enzyme: Phosphatidate cytidylyltransferase (CDS1, TAM41); EC 2.7.7.41
7. CDP-DG(12:0/12:0) + Glycerol 3-phosphate => Cytidine monophosphate + PGP(12:0/12:0) + Hydrogen Ion; enzyme: CDP-diacylglycerol--glycerol-3-phosphate 3-phosphatidyltransferase (PGS1); EC 2.7.8.5
8. Water + PGP(12:0/12:0) => PG(12:0/12:0) + Phosphate; enzyme: Phosphatidylglycerophosphatase GEP4, mitochondrial (GEP4); EC 3.1.3.27
9. PG(12:0/12:0) + CDP-DG(16:0/26:0) => Cytidine monophosphate + Hydrogen Ion + CL(12:0/12:0/16:0/26:0); enzyme: Cardiolipin synthase (CMP-forming) (CRD1); EC 2.7.8.41
10. CL(12:0/12:0/16:0/26:0) => CL(12:0/12:0/16:0/26:0) (the change is not specified)
11. CL(12:0/12:0/16:0/26:0) => 1-MLCL(0:0/12:0/16:0/26:0); enzyme: lipase Cldp1 (CENPK1137D_3078)
12. 1-MLCL(0:0/12:0/16:0/26:0) => 2-MLCL(12:0/16:0/26:0/0:0)
13. 2-MLCL(12:0/16:0/26:0/0:0) => 2-MLCL(12:0/16:0/26:0/0:0) (the change is not specified)
14. 2-MLCL(12:0/16:0/26:0/0:0) => CL(12:0/12:0/16:0/26:0); enzyme: transacylase Taz1p (CENPK1137D_1833)

## References
PMID 8196651, PMID 7961476, PMID 15210723, PMID 7476212, PMID 8789261, PMID 9169874, PMID 11544256, PMID 8196765, PMID 24374639, PMID 7608137, PMID 1332308, PMID 8972579, PMID 8203164